Model Exported from COBRA Toolbox (hongzhonglu/yeast_GEM_multi_omics_analysis): Pyruvate metabolism
Organism: Saccharomyces cerevisiae S288C
18 reactions and 23 genes.

1. acetyl-CoA synthetase
   acetate + ATP + coenzyme A => acetyl-CoA + AMP + diphosphate  (cytoplasm)
   Genes: ACS1 [YAL054C] or ACS2 [YLR153C]

2. acetyl-CoA synthetase nuclear
   acetate + ATP + coenzyme A => acetyl-CoA + AMP + diphosphate  (cytoplasm)
   Genes: ACS2 [YLR153C]

3. homocitrate synthase
   2-oxoglutarate + acetyl-CoA + H2O => coenzyme A + H+ + homocitrate  (cytoplasm)
   Genes: LYS21 [YDL131W] or LYS20 [YDL182W]
   Note: MetaNetX ID curated (PR #220)

4. aldehyde dehydrogenase (acetylaldehyde, NADP)
   acetaldehyde + H2O + NADP(+) => acetate + 2 H+ + NADPH  (cytoplasm)
   Genes: ALD5 [YER073W] or ALD4 [YOR374W]

5. acetyl-CoA synthetase
   acetate + ATP + coenzyme A => acetyl-CoA + AMP + diphosphate  (cytoplasm)
   Genes: ACS1 [YAL054C]

6. acetyl-CoA hydrolase
   acetyl-CoA + H2O => acetate + coenzyme A + H+  (cytoplasm)
   Genes: ACH1 [YBL015W]

7. succinyl-CoA:acetate CoA transferase
   acetate + succinyl-CoA <=> acetyl-CoA + succinate  (cytoplasm)
   Genes: ACH1 [YBL015W]

8. homocitrate synthase
   2-oxoglutarate + acetyl-CoA + H2O => coenzyme A + H+ + homocitrate  (cytoplasm)
   Genes: LYS21 [YDL131W] or LYS20 [YDL182W]
   Note: MetaNetX ID curated (PR #220)

9. malic enzyme (NADP)
   (S)-malate + NADP(+) => carbon dioxide + NADPH + pyruvate  (cytoplasm)
   Genes: MAE1 [YKL029C]

10. (R)-2-hydroxyglutarate:pyruvate oxidoreductase
   pyruvate + 2-hydroxyglutarate => (R)-lactate + 2-oxoglutarate  (cytoplasm)
   Genes: DLD2 [YDL178W] or DLD3 [YEL071W]

11. (R)-lactate:ferricytochrome-c 2-oxidoreductase
   (R)-lactate + 2 ferricytochrome c => 2 ferrocytochrome c + pyruvate  (cytoplasm)
   Genes: (DLD2 [YDL178W] and CYC7 [YEL039C]) or (DLD2 [YDL178W] and CYC1 [YJR048W])
   Note: MetaNetX ID curated (PR #220)

12. (R)-lactate:ferricytochrome-c 2-oxidoreductase
   (R)-lactate + 2 ferricytochrome c => 2 ferrocytochrome c + pyruvate  (cytoplasm)
   Genes: (DLD1 [YDL174C] and CYC7 [YEL039C]) or (DLD1 [YDL174C] and CYC1 [YJR048W]) or (CYC7 [YEL039C] and DLD3 [YEL071W]) or (DLD3 [YEL071W] and CYC1 [YJR048W])
   Note: MetaNetX ID curated (PR #220)

13. pyruvate carboxylase
   ATP + bicarbonate + pyruvate => ADP + H+ + oxaloacetate + phosphate  (cytoplasm)
   Genes: PYC2 [YBR218C] or PYC1 [YGL062W]

14. hydroxyacylglutathione hydrolase
   (R)-S-lactoylglutathione + H2O => (R)-lactate + glutathione + H+  (cytoplasm)
   Genes: GLO2 [YDR272W]

15. (R)-lactate hydro-lyase
   (R)-lactate + H+ <=> H2O + methylglyoxal  (cytoplasm)
   Genes: HSP31 [YDR533C] or SNO4 [YMR322C] or HSP33 [YOR391C] or HSP32 [YPL280W]
   Note: added after new annotation (PR #142)

16. L-lactaldehyde:NADP+ 1-oxidoreductase
   H+ + methylglyoxal + NADPH => (S)-lactaldehyde + NADP(+)  (cytoplasm)
   Genes: GRE3 [YHR104W] or GRE2 [YOL151W]

17. lactaldehyde dehydrogenase
   (S)-lactaldehyde + H2O + NAD => (S)-lactate + 2 H+ + NADH  (cytoplasm)
   Genes: GRE2 [YOL151W]

18. lactoylglutathione lyase
   glutathione + methylglyoxal => (R)-S-lactoylglutathione  (cytoplasm)
   Genes: GLO1 [YML004C]

Genes: DLD1, CYC7, CYC1, DLD3, DLD2, ACH1, ACS1, ACS2, ALD5, ALD4, LYS21, LYS20, GLO2, GRE3, GRE2, GLO1, MAE1, PYC2, PYC1, HSP31, SNO4, HSP33, HSP32